Reactions with no subsystem in Escherichia coli (genome 562.55235) (part 3 of 4)
Subsystem of BiGGr 562_55235, a genome-scale metabolic model of Escherichia coli (genome 562.55235). It holds 580 reactions and 250 genes.

283. Glucosyltransferase I (LPS O16 antigen biosynthesis)
   O-acetyl-rhamanosyl-N-acetylglucosamyl-undecaprenyl diphosphate + UDP-alpha-D-glucose(2-) -> Glucosyl-O-acetyl-rhamanosyl-N-acetylglucosamyl-undecaprenyl diphosphate + hydron + UDP(3-)  (cytosol)
   Genes: GAP

284. Galactofuranosyltransferase (LPS O16 antigen biosynthesis)
   Glucosyl-O-acetyl-rhamanosyl-N-acetylglucosamyl-undecaprenyl diphosphate + UDP-alpha-D-galactofuranose(2-) -> Galactofuranosyl-glucosyl-O-acetyl-rhamanosyl-N-acetylglucosamyl-undecaprenyl diphosphate + hydron + UDP(3-)  (cytosol)
   Genes: GAP

285. Glucosyltransferase II (LPS O16 antigen biosynthesis)
   Galactofuranosyl-glucosyl-O-acetyl-rhamanosyl-N-acetylglucosamyl-undecaprenyl diphosphate + UDP-alpha-D-glucose(2-) -> hydron + O16 antigen undecaprenyl diphosphate + UDP(3-)  (cytosol)

286. Poly-?-1,6-N-acetyl-D-glucosamine synthase
   Poly-?-1,6-N-acetyl-D-glucosamine + UDP(3-) <-> UDP-N-acetyl-alpha-D-glucosamine(2-)  (cytosol)
   Genes: LEGNKFKD_02646 and LEGNKFKD_02645

287. Acylphosphatase (C14:0)
   H2O + Tetradecanoyl-phosphate (n-C14:0) -> 2 hydron + phosphate + tetradecanoate  (cytosol)
   Genes: LEGNKFKD_02700

288. 2-acyl-glycerophospho-ethanolamine acyltransferase (n-C14:0)
   PE(0:0/14:0) + ATP(4-) + tetradecanoate -> adenosine 5'-monophosphate(2-) + Phosphatidylethanolamine (ditetradecanoyl, n-C14:0) + diphosphate(3-)  (cytosol)
   Genes: LEGNKFKD_00874

289. 2-acyl-glycerophospho-glycerol acyltransferase (n-C14:0)
   2-Acyl-sn-glycero-3-phosphoglycerol (n-C14:0) + ATP(4-) + tetradecanoate -> adenosine 5'-monophosphate(2-) + Phosphatidylglycerol (ditetradecanoyl, n-C14:0) + diphosphate(3-)  (cytosol)
   Genes: LEGNKFKD_00874

290. Lysophospholipase L2 (acyltransferase, 2-acyl-glycerophosphoglycerol, n-C14:0)
   2-Acyl-sn-glycero-3-phosphoglycerol (n-C14:0) + Phosphatidylglycerol (ditetradecanoyl, n-C14:0) -> Acyl phosphatidylglycerol (n-C14:0) + sn-glycero-3-phosphoglycerol(1-)  (cytosol)
   Genes: LEGNKFKD_04292

291. Lysophospholipase L2 (acyltransferase, 2-acyl-glycerophosphoethanolamine, n-C14:0)
   PE(0:0/14:0) + Phosphatidylglycerol (ditetradecanoyl, n-C14:0) -> Acyl phosphatidylglycerol (n-C14:0) + glycerophosphatidylethanolamine  (cytosol)
   Genes: LEGNKFKD_04292

292. SUF Cysteine desulfuration
   L-cysteine zwitterion + SufSE sulfur acceptor complex -> L-alanine + SufSE with bound sulfur  (cytosol)
   Genes: LEGNKFKD_02027 and LEGNKFKD_02028

293. Ferrichrome reductase
   FADH2(2-) + 2 Ferrichrome -> FAD + 2 iron(2+) + 2 Ferrichrome minus Fe(III) + 2 hydron  (cytosol)

294. Aerobactin reductase
   2 Aerobactin + FADH2(2-) -> 2 aerobactinate(3-) + FAD + 2 iron(2+) + 2 hydron  (cytosol)

295. Ferroxamine reductase
   FADH2(2-) + 2 Generic ferrioxamine-Fe-III -> FAD + 2 iron(2+) + 2 Ferroxamine minus Fe(3) + 2 hydron  (cytosol)
   Genes: LEGNKFKD_03771

296. Fe(III)hydroxamate reductase
   FADH2(2-) + 2 Fe(III)hydroxamate -> FAD + 2 iron(2+) + 2 Fe(III)hydoxamate, unloaded + 2 hydron  (cytosol)

297. Coprogen(Fe(III)) reductase
   2 Coprogen + FADH2(2-) -> 2 Coprogen unloaded (no Fe(III)) + FAD + 2 iron(2+) + 2 hydron  (cytosol)

298. Acyl-CoA dehydrogenase (hexadecanoyl-CoA)
   FAD + palmitoyl-CoA(4-) <-> FADH2(2-) + (E)-hexadec-2-enoyl-CoA(4-)  (cytosol)
   Genes: LEGNKFKD_03516

299. Acyl-CoA dehydrogenase (octadecanoyl-CoA)
   FAD + stearoyl-CoA(4-) <-> FADH2(2-) + trans-2-octadecenoyl-CoA(4-)  (cytosol)
   Genes: LEGNKFKD_03516

300. Acyl-CoA dehydrogenase (dodecanoyl-CoA)
   lauroyl-CoA(4-) + FAD <-> trans-dodec-2-enoyl-CoA(4-) + FADH2(2-)  (cytosol)
   Genes: LEGNKFKD_03516

301. Acyl-CoA dehydrogenase (octanoyl-CoA)
   FAD + octanoyl-CoA(4-) <-> FADH2(2-) + trans-oct-2-enoyl-CoA(4-)  (cytosol)
   Genes: LEGNKFKD_03516

302. Acyl-CoA dehydrogenase (hexanoyl-CoA)
   FAD + hexanoyl-CoA(4-) <-> FADH2(2-) + trans-hex-2-enoyl-CoA(4-)  (cytosol)
   Genes: LEGNKFKD_03516

303. Acyl-CoA dehydrogenase (decanoyl-CoA)
   decanoyl-CoA(4-) + FAD <-> trans-dec-2-enoyl-CoA(4-) + FADH2(2-)  (cytosol)
   Genes: LEGNKFKD_03516

304. Acyl-CoA dehydrogenase (tetradecanoyl-CoA)
   FAD + myristoyl-CoA(4-) <-> FADH2(2-) + trans-tetradec-2-enoyl-CoA(4-)  (cytosol)
   Genes: LEGNKFKD_03516

305. Acyl-CoA dehydrogenase (butanoyl-CoA)
   crotonoyl-CoA(4-) + FADH2(2-) -> butyryl-CoA(4-) + FAD  (cytosol)
   Genes: GAP

306. Acyl-CoA dehydrogenase (butanoyl-CoA)
   butyryl-CoA(4-) + FAD -> crotonoyl-CoA(4-) + FADH2(2-)  (cytosol)
   Genes: LEGNKFKD_03516

307. Acylphosphatase (C18:0)
   H2O + Octadecanoyl-phosphate (n-C18:0) -> 2 hydron + octadecanoate + phosphate  (cytosol)
   Genes: LEGNKFKD_02700

308. 2-acyl-glycerophospho-glycerol acyltransferase (n-C18:0)
   2-Acyl-sn-glycero-3-phosphoglycerol (n-C18:0) + ATP(4-) + octadecanoate -> adenosine 5'-monophosphate(2-) + Phosphatidylglycerol (dioctadecanoyl, n-C18:0) + diphosphate(3-)  (cytosol)
   Genes: LEGNKFKD_00874

309. Phosphatidylglycerol synthase (n-C14:1)
   CDP-1,2-ditetradec-7-enoylglycerol + sn-glycerol 3-phosphate(2-) -> cytidine 5'-monophosphate(2-) + hydron + Phosphatidylglycerophosphate (ditetradec-7-enoyl, n-C14:1)  (cytosol)
   Genes: LEGNKFKD_01761

310. Phosphatidylglycerol phosphate phosphatase (n-C14:1)
   H2O + Phosphatidylglycerophosphate (ditetradec-7-enoyl, n-C14:1) -> Phosphatidylglycerol (ditetradec-7-enoyl, n-C14:1) + phosphate  (cytosol)
   Genes: LEGNKFKD_03293 or LEGNKFKD_02407

311. Phosphatidylserine syntase (n-C14:1)
   CDP-1,2-ditetradec-7-enoylglycerol + L-serine -> cytidine 5'-monophosphate(2-) + hydron + Phosphatidylserine (ditetradec-7-enoyl, n-C14:1)  (cytosol)
   Genes: LEGNKFKD_01101

312. Phosphatidylserine syntase (n-C18:0)
   CDP-1,2-dioctadecanoylglycerol + L-serine -> cytidine 5'-monophosphate(2-) + hydron + Phosphatidylserine (dioctadecanoyl, n-C18:0)  (cytosol)
   Genes: LEGNKFKD_01101

313. CDP-Diacylglycerol pyrophostatase (n-C18:0)
   CDP-1,2-dioctadecanoylglycerol + H2O -> cytidine 5'-monophosphate(2-) + 2 hydron + 1,2-dioctadecanoyl-sn-glycerol 3-phosphate  (cytosol)
   Genes: LEGNKFKD_04199

314. Phosphatidate phosphatase (n-C18:0)
   H2O + 1,2-dioctadecanoyl-sn-glycerol 3-phosphate -> 1,2-dioctadecanoyl-sn-glycerol + phosphate  (cytosol)
   Genes: LEGNKFKD_02407

315. Diacylglycerol kinase (n-C18:0)
   1,2-dioctadecanoyl-sn-glycerol + ATP(4-) -> ADP(3-) + hydron + 1,2-dioctadecanoyl-sn-glycerol 3-phosphate  (cytosol)
   Genes: LEGNKFKD_04073

316. CDP-Diacylglycerol pyrophostatase (n-C14:0)
   CDP-1,2-ditetradecanoylglycerol + H2O -> cytidine 5'-monophosphate(2-) + 2 hydron + 1,2-dimyrsitoylphosphatidate(2-)  (cytosol)
   Genes: LEGNKFKD_04199

317. Phosphatidylglycerol synthase (n-C14:0)
   CDP-1,2-ditetradecanoylglycerol + sn-glycerol 3-phosphate(2-) -> cytidine 5'-monophosphate(2-) + hydron + Phosphatidylglycerophosphate (ditetradecanoyl, n-C14:0)  (cytosol)
   Genes: LEGNKFKD_01761

318. Phosphatidylglycerol phosphate phosphatase (n-C14:0)
   H2O + Phosphatidylglycerophosphate (ditetradecanoyl, n-C14:0) -> Phosphatidylglycerol (ditetradecanoyl, n-C14:0) + phosphate  (cytosol)
   Genes: LEGNKFKD_03293 or LEGNKFKD_02407

319. Lipid A disaccaride synthase
   lipid X(2-) + UDP-2,3-bis(3-hydroxytetradecanoyl)glucosamine -> hydron + 2,3,2',3'-tetrakis(3-hydroxytetradecanoyl)-alpha-D-glucosaminyl-1,6-beta-D-glucosamine 1-phosphate(2-) + UDP(3-)  (cytosol)
   Genes: LEGNKFKD_03558

320. 3-hydroxyacyl-[acyl-carrier-protein] dehydratase (n-C14:0)
   (R)-3-Hydroxytetradecanoyl-[acyl-carrier protein] -> H2O + Trans-Tetradec-2-enoyl-[acyl-carrier protein]  (cytosol)
   Genes: LEGNKFKD_02714 or LEGNKFKD_03560

321. Phosphatidylglycerol synthase (n-C18:1)
   CDP-1,2-dioctadec-11-enoylglycerol + sn-glycerol 3-phosphate(2-) -> cytidine 5'-monophosphate(2-) + hydron + Phosphatidylglycerophosphate (dioctadec-11-enoyl, n-C18:1)  (cytosol)
   Genes: LEGNKFKD_01761

322. Phosphatidylglycerol phosphate phosphatase (n-C18:1)
   H2O + Phosphatidylglycerophosphate (dioctadec-11-enoyl, n-C18:1) -> Phosphatidylglycerol (dioctadec-11-enoyl, n-C18:1) + phosphate  (cytosol)
   Genes: LEGNKFKD_02407 or LEGNKFKD_03293

323. Lysophospholipase L2 (acyltransferase, 2-acyl-glycerophosphoglycerol, n-C18:1)
   2-Acyl-sn-glycero-3-phosphoglycerol (n-C18:1) + Phosphatidylglycerol (dioctadec-11-enoyl, n-C18:1) -> Acyl phosphatidylglycerol (n-C18:1) + sn-glycero-3-phosphoglycerol(1-)  (cytosol)
   Genes: LEGNKFKD_04292

324. Lysophospholipase L2 (acyltransferase, 2-acyl-glycerophosphoethanolamine, n-C18:1)
   2-Acyl-sn-glycero-3-phosphoethanolamine (n-C18:1) + Phosphatidylglycerol (dioctadec-11-enoyl, n-C18:1) -> Acyl phosphatidylglycerol (n-C18:1) + glycerophosphatidylethanolamine  (cytosol)
   Genes: LEGNKFKD_04292

325. Cyclopropane fatty acid synthase (Phosphatidylglycerol, n-C18:0)
   2 (S)-S-adenosyl-L-methionine + Phosphatidylglycerol (dioctadec-11-enoyl, n-C18:1) -> 2 S-adenosyl-L-homocysteine zwitterion + Cyclopropane phosphatidylglycerol (dioctadec-11,12-cyclo-anoyl, n-C18:0 cyclo) + 2 hydron  (cytosol)
   Genes: LEGNKFKD_02046

326. Phosphatidylserine syntase (n-C18:1)
   CDP-1,2-dioctadec-11-enoylglycerol + L-serine -> cytidine 5'-monophosphate(2-) + hydron + Phosphatidylserine (dioctadec-11-enoyl, n-C18:1)  (cytosol)
   Genes: LEGNKFKD_01101

327. Ribonucleoside-diphosphate reductase (GDP) (glutaredoxin)
   GDP(3-) + Glutaredoxin (reduced) -> dGDP(3-) + Glutaredoxin (oxidized) + H2O  (cytosol)
   Genes: (LEGNKFKD_02821 and LEGNKFKD_01042 and LEGNKFKD_01041) or (LEGNKFKD_01042 and LEGNKFKD_01041 and LEGNKFKD_02600) or (LEGNKFKD_01042 and LEGNKFKD_01041 and LEGNKFKD_02054) or (LEGNKFKD_01042 and LEGNKFKD_01041 and LEGNKFKD_00092)

328. Phosphatidylserine syntase (n-C16:1)
   CDP-1,2-dihexadec-9-enoylglycerol + L-serine -> cytidine 5'-monophosphate(2-) + hydron + Phosphatidylserine (dihexadec-9-enoyl, n-C16:1)  (cytosol)
   Genes: LEGNKFKD_01101

329. Phosphatidylglycerol synthase (n-C16:1)
   CDP-1,2-dihexadec-9-enoylglycerol + sn-glycerol 3-phosphate(2-) -> cytidine 5'-monophosphate(2-) + hydron + Phosphatidylglycerophosphate (dihexadec-9-enoyl, n-C16:1)  (cytosol)
   Genes: LEGNKFKD_01761

330. Phosphatidylglycerol phosphate phosphatase (n-C16:1)
   H2O + Phosphatidylglycerophosphate (dihexadec-9-enoyl, n-C16:1) -> Phosphatidylglycerol (dihexadec-9-enoyl, n-C16:1) + phosphate  (cytosol)
   Genes: LEGNKFKD_03293 or LEGNKFKD_02407

331. FMNH2-dependent monooxygenase (butanesulfonate)
   butane-1-sulfonate + FMNH2(2-) + dioxygen -> butanal + FMN + H2O + hydron + sulfite  (cytosol)
   Genes: LEGNKFKD_02733

332. Fe(III)hydroxamate reductase
   2 Fe(III)hydroxamate + FMNH2(2-) -> 2 iron(2+) + 2 Fe(III)hydoxamate, unloaded + FMN + 2 hydron  (cytosol)

333. FMNH2-dependent monooxygenase (sulfoacetate)
   FMNH2(2-) + dioxygen + sulfonatoacetate -> FMN + glyoxylate + H2O + hydron + sulfite  (cytosol)
   Genes: LEGNKFKD_02733

334. Ferrichrome reductase
   2 Ferrichrome + FMNH2(2-) -> 2 iron(2+) + 2 Ferrichrome minus Fe(III) + FMN + 2 hydron  (cytosol)

335. Aerobactin reductase
   2 Aerobactin + FMNH2(2-) -> 2 aerobactinate(3-) + 2 iron(2+) + FMN + 2 hydron  (cytosol)

336. Ferroxamine reductase
   2 Generic ferrioxamine-Fe-III + FMNH2(2-) -> 2 iron(2+) + 2 Ferroxamine minus Fe(3) + FMN + 2 hydron  (cytosol)
   Genes: LEGNKFKD_03771

337. Fe-enterobactin reduction (Fe(III)-unloading)
   2 Fe-enterobactin + FMNH2(2-) -> 2 enterobactin + 2 iron(2+) + FMN + 2 hydron  (cytosol)

338. FMNH2-dependent monooxygenase (methanesulfonate)
   FMNH2(2-) + methanesulfonate + dioxygen -> formaldehyde + FMN + H2O + hydron + sulfite  (cytosol)
   Genes: LEGNKFKD_02733

339. Coprogen(Fe(III)) reductase
   2 Coprogen + FMNH2(2-) -> 2 Coprogen unloaded (no Fe(III)) + 2 iron(2+) + FMN + 2 hydron  (cytosol)

340. Dihydroneopterin aldolase reversible
   Dihydroneopterin <-> 2-amino-6-(hydroxymethyl)-7,8-dihydropteridin-4-ol + (Z)-1,2-ethenediol  (cytosol)
   Genes: LEGNKFKD_00692

341. CDP-Diacylglycerol pyrophostatase (n-C12:0)
   CDP-1,2-didodecanoylglycerol + H2O -> cytidine 5'-monophosphate(2-) + 2 hydron + 1,2-didodecanoyl-sn-glycerol 3-phosphate  (cytosol)
   Genes: LEGNKFKD_04199

342. Phosphatidylserine syntase (n-C12:0)
   CDP-1,2-didodecanoylglycerol + L-serine -> cytidine 5'-monophosphate(2-) + hydron + Phosphatidylserine (didodecanoyl, n-C12:0)  (cytosol)
   Genes: LEGNKFKD_01101

343. Acyl-phosphate:glycerol-3-phosphate acyltransferase (C18:1)
   sn-glycerol 3-phosphate(2-) + Octadecanoyl-phosphate (n-C18:1) -> 1-octadec-11-enoyl-sn-glycerol 3-phosphate + hydron + phosphate  (cytosol)
   Genes: LEGNKFKD_00691

344. Acylphosphatase (C18:1)
   H2O + Octadecanoyl-phosphate (n-C18:1) -> 2 hydron + oleate + phosphate  (cytosol)
   Genes: LEGNKFKD_02700

345. 2-acyl-glycerophospho-glycerol acyltransferase (n-C18:1)
   2-Acyl-sn-glycero-3-phosphoglycerol (n-C18:1) + ATP(4-) + oleate -> adenosine 5'-monophosphate(2-) + Phosphatidylglycerol (dioctadec-11-enoyl, n-C18:1) + diphosphate(3-)  (cytosol)
   Genes: LEGNKFKD_00874

346. 2-acyl-glycerophospho-ethanolamine acyltransferase (n-C18:1)
   2-Acyl-sn-glycero-3-phosphoethanolamine (n-C18:1) + ATP(4-) + oleate -> adenosine 5'-monophosphate(2-) + Phosphatidylethanolamine (dioctadec-11-enoyl, n-C18:1) + diphosphate(3-)  (cytosol)
   Genes: LEGNKFKD_00874

347. L-methionine-S-oxide reductase
   L-methionine (S)-S-oxide + Reduced thioredoxin -> H2O + L-methionine + Oxidized thioredoxin  (cytosol)
   Genes: (LEGNKFKD_01104 and LEGNKFKD_03885) or (LEGNKFKD_04343 and LEGNKFKD_03885) or (LEGNKFKD_00185 and LEGNKFKD_01104) or (LEGNKFKD_00185 and LEGNKFKD_04343)

348. L-methionine-R-sulfoxide reductase
   L-methionine (R)-S-oxide + Reduced thioredoxin -> H2O + L-methionine + Oxidized thioredoxin  (cytosol)
   Genes: (LEGNKFKD_01104 and LEGNKFKD_01930) or (LEGNKFKD_04343 and LEGNKFKD_01930) or (LEGNKFKD_01877 and LEGNKFKD_04343) or (LEGNKFKD_01877 and LEGNKFKD_01104)

349. Ribonucleoside-diphosphate reductase (GDP)
   GDP(3-) + Reduced thioredoxin -> dGDP(3-) + H2O + Oxidized thioredoxin  (cytosol)
   Genes: (LEGNKFKD_04343 and LEGNKFKD_01453 and LEGNKFKD_01452) or (LEGNKFKD_01104 and LEGNKFKD_01453 and LEGNKFKD_01452)

350. Hydrogen peroxide reductase (thioredoxin)
   hydrogen peroxide + Reduced thioredoxin -> 2 H2O + Oxidized thioredoxin  (cytosol)
   Genes: (LEGNKFKD_04343 and LEGNKFKD_01211) or LEGNKFKD_02001 or (LEGNKFKD_01104 and LEGNKFKD_01211)

351. DsbD reductase
   Fused thiol:disulfide interchange protein (oxidized) + Reduced thioredoxin -> Fused thiol:disulfide interchange protein (reduced) + Oxidized thioredoxin  (cytosol)
   Genes: (LEGNKFKD_01104 and LEGNKFKD_03975) or (LEGNKFKD_04343 and LEGNKFKD_03975)

352. Heme O synthase
   2-trans,6-trans-farnesyl diphosphate(3-) + H2O + ferroheme b(2-) -> ferroheme o(2-) + diphosphate(3-)  (cytosol)
   Genes: LEGNKFKD_03283

353. isochorismate synthase
   chorismate(2-) -> isochorismate(2-)  (cytosol)
   Genes: LEGNKFKD_03151
   Rhea 18985

354. Dihydroneopterin monophosphate dephosphorylase
   7,8-dihydroneopterin 3'-phosphate(2-) + H2O -> Dihydroneopterin + phosphate  (cytosol)

355. Dihydroneopterin epimerase
   Dihydroneopterin <-> 7,8-dihydromonapterin  (cytosol)
   Genes: LEGNKFKD_00692

356. Cyanide sulfurtransferase
   hydrogen cyanide + Thiosulfate -> hydron + sulfite + thiocyanate  (cytosol)
   Genes: LEGNKFKD_00322 or LEGNKFKD_01049 or LEGNKFKD_01167

357. GDP-D-mannose dehydratase
   GDP-alpha-D-mannose(2-) -> Ecoli_panGEMs__gdpofuc_DUP1 + H2O  (cytosol)
   Genes: LEGNKFKD_01637

358. GDP-4-dehydro-6-deoxy-D-mannose epimerase
   Ecoli_panGEMs__gdpofuc_DUP1 -> GDP-4-dehydro-6-deoxy-alpha-D-mannose(2-)  (cytosol)
   Genes: LEGNKFKD_01638

359. glutaminase
   L-glutamine + H2O -> L-glutamate(1-) + ammonium  (cytosol)
   Genes: LEGNKFKD_03227 or LEGNKFKD_02164
   Rhea 15889

360. DTDP-4-amino-4,6-dideoxy-D-glucose transaminase
   dTDP-4-dehydro-6-deoxy-alpha-D-glucose(2-) + L-glutamate(1-) -> 2-oxoglutarate(2-) + DTDP-4-amino-4,6-dideoxy-D-galactose  (cytosol)
   Genes: LEGNKFKD_04333

361. L-ascorbate 6-phosphate lactonase
   L-ascorbate-6-phosphate + H2O -> 3-dehydro-L-gulonate 6-phosphate + hydron  (cytosol)
   Genes: LEGNKFKD_03913

362. Phosphonate hydrogenase (periplasm)
   H2O + hydrogenphosphite -> dihydrogen + phosphate  (periplasm)
   Genes: LEGNKFKD_03327

363. Cyanide sulfurtransferase (periplasmic)
   hydrogen cyanide + Thiosulfate -> hydron + sulfite + thiocyanate  (periplasm)
   Genes: LEGNKFKD_02376

364. superoxide dismutase, EC 1.15.1.1
   2 hydron + 2 superoxide -> hydrogen peroxide + dioxygen  (periplasm)
   Genes: LEGNKFKD_02062
   Rhea 20696

365. Core oligosaccharide lipid A:hexadecanoate transferase (n-C16:0) (extracellular membrane)
   Core oligosaccharide lipid A + hydron + hexadecanoate -> H2O + Hepta-acylated core oligosaccharide lipid A (E. coli)  (extracellular space)
   Genes: LEGNKFKD_03121

366. Lipid A:hexadecanoate transferase (n-C16:0) (extracellular membrane)
   hydron + hexadecanoate + (Kdo)2-lipid A(6-) (E. coli) -> H2O + Hepta-acylated KDO(2)-lipid (A)  (extracellular space)
   Genes: LEGNKFKD_03121

367. Enterobacterial common antigen polymerase (periplasm)
   2 alpha-D-FucNAc4-(1->4)-beta-D-ManNAcA-(1->4)-D-GlcNAc-undecaprenyl diphosphate(3-) -> (enterobacterial common antigen)x2 undecaprenyl-diphosphate + hydron + ditrans,polycis-undecaprenyl diphosphate(3-)  (periplasm)
   Genes: LEGNKFKD_04339 and LEGNKFKD_04330

368. Enterobacterial common antigen polymerase (periplasm)
   (enterobacterial common antigen)x2 undecaprenyl-diphosphate + alpha-D-FucNAc4-(1->4)-beta-D-ManNAcA-(1->4)-D-GlcNAc-undecaprenyl diphosphate(3-) -> (enterobacterial common antigen)x3 undecaprenyl-diphosphate + hydron + ditrans,polycis-undecaprenyl diphosphate(3-)  (periplasm)
   Genes: LEGNKFKD_04339 and LEGNKFKD_04330

369. Enterobacterial common antigen polymerase (periplasm)
   (enterobacterial common antigen)x3 undecaprenyl-diphosphate + alpha-D-FucNAc4-(1->4)-beta-D-ManNAcA-(1->4)-D-GlcNAc-undecaprenyl diphosphate(3-) -> (enterobacterial common antigen)x4 undecaprenyl-diphosphate + hydron + ditrans,polycis-undecaprenyl diphosphate(3-)  (periplasm)
   Genes: LEGNKFKD_04339 and LEGNKFKD_04330

370. Enterobacterial common antigen (x4) O-antigen ligase (periplasm)
   Core oligosaccharide lipid A + (enterobacterial common antigen)x4 undecaprenyl-diphosphate -> (enterobacterial common antigen)x4 core oligosaccharide lipid A + hydron + ditrans,polycis-undecaprenyl diphosphate(3-)  (periplasm)
   Genes: GAP

371. Lipid A core kinase (periplasm)
   Core oligosaccharide lipid A + ditrans,polycis-undecaprenyl diphosphate(3-) -> Core oligosaccharide lipid A diphosphate + ditrans,polycis-undecaprenyl phosphate(2-)  (periplasm)
   Genes: LEGNKFKD_01511

372. Fe(III)hydroxamate reductase
   2 Fe(III)hydroxamate + 1,5-dihydroriboflavin -> 2 iron(2+) + 2 Fe(III)hydoxamate, unloaded + 2 hydron + riboflavin  (cytosol)

373. Fe-enterobactin reduction (Fe(III)-unloading)
   2 Fe-enterobactin + 1,5-dihydroriboflavin -> 2 enterobactin + 2 iron(2+) + 2 hydron + riboflavin  (cytosol)

374. 4-amino-4-deoxy-L-arabinotransferase (LPS lipid A modification, periplasmic face of membrane))
   Core oligosaccharide lipid A + Undecaprenyl phosphate-4-amino-4-deoxy-L-arabinose -> 4-Amino-4-deoxy-L-arabinose modified core oligosaccharide lipid A + ditrans,polycis-undecaprenyl phosphate(2-)  (periplasm)
   Genes: LEGNKFKD_01429

375. N-Acetyl-D-glucosamine(anhydrous)N-Acetylmuramyl-tetrapeptide amidase
   N-Acetyl-D-glucosamine(anhydrous)N-Acetylmuramyl-tetrapeptide + H2O -> L-alanine-D-glutamate-meso-2,6-diaminoheptanedioate-D-alanine + N-Acetyl-D-glucosamine(anhydrous)N-Acetylmuramic acid  (cytosol)
   Genes: LEGNKFKD_03630

376. Tetrapeptide L,D-carboxypeptidase
   L-alanine-D-glutamate-meso-2,6-diaminoheptanedioate-D-alanine + H2O -> L-alanine-D-glutamate-meso-2,6-diaminoheptanedioate + D-alanine  (cytosol)
   Genes: LEGNKFKD_02500

377. L-alanyl-gamma-D-glutamyl-meso-diaminopimelate hydrolase
   L-alanine-D-glutamate-meso-2,6-diaminoheptanedioate + H2O -> meso-2,6-diaminopimelic acid dizwitterion + L-alanyl-D-glutamate(1-)  (cytosol)
   Genes: LEGNKFKD_02356

378. UDP-N-acetylmuramate:L-alanyl-gamma-D-glutamyl-meso-diaminopimelate ligase
   L-alanine-D-glutamate-meso-2,6-diaminoheptanedioate + ATP(4-) + UDP-N-acetyl-alpha-D-muramate(3-) -> ADP(3-) + hydron + phosphate + UDP-N-acetyl-alpha-D-muramoyl-L-alanyl-D-gamma-glutamyl-meso-2,6-diaminoheptanedioate(4-)  (cytosol)
   Genes: LEGNKFKD_03873

379. D-Amino acid dehydrogenase
   D-alanine + FAD + H2O -> FADH2(2-) + ammonium + pyruvate  (cytosol)
   Genes: LEGNKFKD_02504

380. UDP-N-acetylmuramate:L-alanyl-gamma-D-glutamyl-meso-diaminopimelate-D-alanine ligase
   L-alanine-D-glutamate-meso-2,6-diaminoheptanedioate-D-alanine + ATP(4-) + UDP-N-acetyl-alpha-D-muramate(3-) -> ADP(3-) + hydron + phosphate + UDP-N-acetylmuramoyl-L-alanyl-D-gamma-glutamyl-meso-2,6-diaminopimelate-D-alanine  (cytosol)
   Genes: LEGNKFKD_03873

381. UDP-N-acetylmuramoyl-L-alanyl-D-gamma-glutamyl-meso-2,6-diaminopimelate-D-alanine L,D-carboxypeptidase
   H2O + UDP-N-acetylmuramoyl-L-alanyl-D-gamma-glutamyl-meso-2,6-diaminopimelate-D-alanine -> D-alanine + UDP-N-acetyl-alpha-D-muramoyl-L-alanyl-D-gamma-glutamyl-meso-2,6-diaminoheptanedioate(4-)  (cytosol)
   Genes: LEGNKFKD_02500

382. N-Acetyl-D-glucosamine(anhydrous)N-Acetylmuramyl beta -1,4-N-acetylglucosaminidase
   N-Acetyl-D-glucosamine(anhydrous)N-Acetylmuramic acid + H2O -> N-acetyl-D-glucosamine + 1,6-anhydro-N-acetyl-beta-muramate  (cytosol)
   Genes: LEGNKFKD_02558

383. Aerobactin reductase
   2 Aerobactin + 1,5-dihydroriboflavin -> 2 aerobactinate(3-) + 2 iron(2+) + 2 hydron + riboflavin  (cytosol)

384. Ferroxamine reductase
   2 Generic ferrioxamine-Fe-III + 1,5-dihydroriboflavin -> 2 iron(2+) + 2 Ferroxamine minus Fe(3) + 2 hydron + riboflavin  (cytosol)
   Genes: LEGNKFKD_03771

385. Ferrichrome reductase
   2 Ferrichrome + 1,5-dihydroriboflavin -> 2 iron(2+) + 2 Ferrichrome minus Fe(III) + 2 hydron + riboflavin  (cytosol)

386. Coprogen(Fe(III)) reductase
   2 Coprogen + 1,5-dihydroriboflavin -> 2 Coprogen unloaded (no Fe(III)) + 2 iron(2+) + 2 hydron + riboflavin  (cytosol)

387. Alpha-amylase
   1,4-alpha-D-glucan -> Maltohexaose  (cytosol)
   Genes: LEGNKFKD_01746

388. Alpha-amylase (periplasm)
   1,4-alpha-D-glucan -> Maltohexaose  (periplasm)
   Genes: LEGNKFKD_00163

389. N-Acetyl-D-glucosamine(anhydrous)N-Acetylmuramyl-tetrapeptide L,D-carboxypeptidase
   N-Acetyl-D-glucosamine(anhydrous)N-Acetylmuramyl-tetrapeptide + H2O -> D-alanine + N-Acetyl-D-glucosamine(anhydrous)N-Acetylmuramyl-tripeptide  (cytosol)
   Genes: LEGNKFKD_02500

390. N-Acetyl-D-glucosamine(anhydrous)N-Acetylmuramyl-tripeptide amidase
   N-Acetyl-D-glucosamine(anhydrous)N-Acetylmuramyl-tripeptide + H2O -> L-alanine-D-glutamate-meso-2,6-diaminoheptanedioate + N-Acetyl-D-glucosamine(anhydrous)N-Acetylmuramic acid  (cytosol)
   Genes: LEGNKFKD_03630

391. N-Acetyl-D-glucosamine(anhydrous)N-Acetylmuramyl-tripeptide beta -1,4-N-acetylglucosaminidase
   N-Acetyl-D-glucosamine(anhydrous)N-Acetylmuramyl-tripeptide + H2O -> N-acetyl-D-glucosamine + 1,6-anhydrous-N-Acetylmuramyl-tripeptide  (cytosol)
   Genes: LEGNKFKD_02558

392. Anhydrous-N-Acetylmuramyl-tripeptide amidase
   1,6-anhydrous-N-Acetylmuramyl-tripeptide + H2O -> L-alanine-D-glutamate-meso-2,6-diaminoheptanedioate + 1,6-anhydro-N-acetyl-beta-muramate  (cytosol)
   Genes: LEGNKFKD_03630

393. Selenophosphate synthase
   ATP(4-) + H2O + selanide -> adenosine 5'-monophosphate(2-) + phosphate + Selenophosphate  (cytosol)
   Genes: LEGNKFKD_01944

394. selenophosphate:O-phospho-L-seryl-tRNASec selenium transferase
   Ecoli_panGEMs__C16638 + H2O + Selenophosphate -> 2 phosphate + Ecoli_panGEMs__sectrna  (cytosol)
   Genes: LEGNKFKD_00140

395. Undecaprenyl phosphate-L-Ara4FN transferase
   ditrans,polycis-undecaprenyl phosphate(2-) + UDP-4-deoxy-4-formamido-beta-L-arabinopyranose(2-) -> Undecaprenyl phosphate-4-amino-4-formyl-L-arabinose + UDP(3-)  (cytosol)
   Genes: LEGNKFKD_01432

396. Undecaprenyl phosphate-L-Ara4FN formylase
   H2O + Undecaprenyl phosphate-4-amino-4-formyl-L-arabinose -> formate + Undecaprenyl phosphate-4-amino-4-deoxy-L-arabinose  (cytosol)
   Genes: LEGNKFKD_01430

397. Heptosyltransferase II (LPS core synthesis)
   ADP-L-glycero-beta-D-manno-heptose(2-) + heptosyl-(KDO)2-lipid A(6-) -> ADP(3-) + hydron + Heptosyl-heptosyl-kdo2-lipidA  (cytosol)
   Genes: LEGNKFKD_00083

398. LPS heptose kinase I (LPS core synthesis)
   ATP(4-) + Heptosyl-heptosyl-kdo2-lipidA -> ADP(3-) + hydron + Phospho-heptosyl-heptosyl-kdo2-lipidA  (cytosol)
   Genes: LEGNKFKD_00075

399. Heptosyltransferase III (LPS core synthesis)
   ADP-L-glycero-beta-D-manno-heptose(2-) + Phospho-heptosyl-heptosyl-kdo2-lipidA -> ADP(3-) + hydron + Heptosyl-phospho-heptosyl-heptosyl-kdo2-lipidA  (cytosol)
   Genes: LEGNKFKD_00073

400. LPS heptose kinase II (LPS core synthesis)
   ATP(4-) + Heptosyl-phospho-heptosyl-heptosyl-kdo2-lipidA -> ADP(3-) + hydron + Phospho-heptosyl-phospho-heptosyl-heptosyl-kdo2-lipidA  (cytosol)
   Genes: GAP

401. 3-deoxy-D-manno-octulosonic acid transferase III (LPS core biosynthesis)
   CMP-3-deoxy-beta-D-manno-octulosonate(2-) + Phospho-heptosyl-phospho-heptosyl-heptosyl-kdo2-lipidA -> cytidine 5'-monophosphate(2-) + hydron + Kdo-phospho-heptosyl-phospho-heptosyl-heptosyl-kdo2-lipidA  (cytosol)
   Genes: GAP

402. Rhamnosyltransferase I (LPS core biosynthesis)
   dTDP-6-deoxy-beta-L-mannose(2-) + Kdo-phospho-heptosyl-phospho-heptosyl-heptosyl-kdo2-lipidA -> dTDP(3-) + hydron + Inner core oligosaccharide lipid A (E coli)  (cytosol)
   Genes: GAP

403. Glucosyltransferase I (LPS core synthesis)
   Inner core oligosaccharide lipid A (E coli) + UDP-alpha-D-glucose(2-) -> Glucosyl-inner core oligosaccharide lipid A + hydron + UDP(3-)  (cytosol)
   Genes: LEGNKFKD_00074

404. Galactosyltransferase I (LPS core synthesis)
   Glucosyl-inner core oligosaccharide lipid A + UDP-alpha-D-glucose(2-) -> Galactosyl-glucosyl-inner core oligosaccharide lipid A + hydron + UDP(3-)  (cytosol)
   Genes: GAP

405. Glucosyltransferase II (LPS core synthesis)
   Galactosyl-glucosyl-inner core oligosaccharide lipid A + UDP-alpha-D-glucose(2-) -> Glucosyl-galactosyl-glucosyl-inner core oligosaccharide lipid A + hydron + UDP(3-)  (cytosol)
   Genes: GAP

406. Glucosyltransferase III (LPS core synthesis)
   Glucosyl-galactosyl-glucosyl-inner core oligosaccharide lipid A + UDP-alpha-D-glucose(2-) -> Glucosyl-glucosyl-galactosyl-glucosyl-inner core oligosaccharide lipid A + hydron + UDP(3-)  (cytosol)
   Genes: GAP

407. Heptosyltransferase IV (LPS core synthesis)
   ADP-L-glycero-beta-D-manno-heptose(2-) + Glucosyl-glucosyl-galactosyl-glucosyl-inner core oligosaccharide lipid A -> ADP(3-) + Core oligosaccharide lipid A + hydron  (cytosol)
   Genes: GAP

408. ATP maintenance requirement
   ATP(4-) + H2O -> ADP(3-) + hydron + phosphate  (cytosol)
   Genes: LEGNKFKD_03091 or LEGNKFKD_03948
   Rhea 13065

409. Phosphoribosylaminoimidazole synthase
   ATP(4-) + 2-formamido-N(1)-(5-O-phosphonato-beta-D-ribosyl)acetamidine -> ADP(3-) + 5-amino-1-(5-phospho-D-ribosyl)imidazole + 2 hydron + phosphate  (cytosol)
   Genes: LEGNKFKD_01190

410. Phosphoribosylaminoimidazole carboxylase
   5-amino-1-(5-phospho-D-ribosyl)imidazole + ATP(4-) + hydrogencarbonate -> 5-carboxylatoamino-1-(5-O-phosphonato-D-ribosyl)imidazole(3-) + ADP(3-) + hydron + phosphate  (cytosol)
   Genes: LEGNKFKD_03197

411. Phospholipase A1 (phosphatidylethanolamine, n-C14:0) (periplasm)
   H2O + Phosphatidylethanolamine (ditetradecanoyl, n-C14:0) -> PE(0:0/14:0) + hydron + tetradecanoate  (periplasm)
   Genes: LEGNKFKD_04296

412. Phospholipase A1 (phosphatidylethanolamine, n-C16:1) (periplasm)
   H2O + Phosphatidylethanolamine (dihexadec-9enoyl, n-C16:1) -> 2-Acyl-sn-glycero-3-phosphoethanolamine (n-C16:1) + hydron + palmitoleate  (periplasm)
   Genes: LEGNKFKD_04296

413. Lysophospholipase L2 (2-acylglycerophosphoglycerol, n-C16:1)
   2-Acyl-sn-glycero-3-phosphoglycerol (n-C16:1) + H2O -> sn-glycero-3-phosphoglycerol(1-) + hydron + palmitoleate  (cytosol)
   Genes: LEGNKFKD_04292

414. Lysophospholipase L2 (2-acylglycerophosphoglycerol, n-C18:1)
   2-Acyl-sn-glycero-3-phosphoglycerol (n-C18:1) + H2O -> sn-glycero-3-phosphoglycerol(1-) + hydron + oleate  (cytosol)
   Genes: LEGNKFKD_04292

415. Lysophospholipase L2 (2-acylglycerophosphoethanolamine, n-C14:1)
   2-Acyl-sn-glycero-3-phosphoethanolamine (n-C14:1) + H2O -> glycerophosphatidylethanolamine + hydron + myristoleate  (cytosol)
   Genes: LEGNKFKD_04292

416. Lysophospholipase L2 (2-acylglycerophosphoethanolamine, n-C16:1)
   2-Acyl-sn-glycero-3-phosphoethanolamine (n-C16:1) + H2O -> glycerophosphatidylethanolamine + hydron + palmitoleate  (cytosol)
   Genes: LEGNKFKD_04292

417. Lysophospholipase L2 (2-acylglycerophosphoethanolamine, n-C18:1)
   2-Acyl-sn-glycero-3-phosphoethanolamine (n-C18:1) + H2O -> glycerophosphatidylethanolamine + hydron + oleate  (cytosol)
   Genes: LEGNKFKD_04292

418. Lysophospholipase L2 (2-acylglycerophosphoglycerol, n-C18:0)
   2-Acyl-sn-glycero-3-phosphoglycerol (n-C18:0) + H2O -> sn-glycero-3-phosphoglycerol(1-) + hydron + octadecanoate  (cytosol)
   Genes: LEGNKFKD_04292

419. Lysophospholipase L2 (2-acylglycerophosphoglycerol, n-C14:1)
   2-Acyl-sn-glycero-3-phosphoglycerol (n-C14:1) + H2O -> sn-glycero-3-phosphoglycerol(1-) + hydron + myristoleate  (cytosol)
   Genes: LEGNKFKD_04292

420. Phospholipase A1 (phosphatidylethanolamine, n-C12:0) (periplasm)
   H2O + Phosphatidylethanolamine (didodecanoyl, n-C12:0) -> 2-Acyl-sn-glycero-3-phosphoethanolamine (n-C12:0) + dodecanoate + hydron  (periplasm)
   Genes: LEGNKFKD_04296

421. Apolipoprotein N-acyltransferase (phosphatidylethanolamine, periplasm)
   Applipoprotein + 1,2-dihexadecanoyl-sn-glycero-3-phosphoethanolamine zwitterion -> 2-hexadecanoyl-sn-glycero-3-phosphoethanolamine zwitterion + Lipoprotein  (periplasm)
   Genes: LEGNKFKD_02030 and LEGNKFKD_03084

422. Phospholipase A1 (phosphatidylethanolamine, n-C18:1) (periplasm)
   H2O + Phosphatidylethanolamine (dioctadec-11-enoyl, n-C18:1) -> 2-Acyl-sn-glycero-3-phosphoethanolamine (n-C18:1) + hydron + oleate  (periplasm)
   Genes: LEGNKFKD_04296

423. Phosphatidylglycerol phosphate phosphatase (periplasm, n-C14:0)
   H2O + Phosphatidylglycerophosphate (ditetradecanoyl, n-C14:0) -> Phosphatidylglycerol (ditetradecanoyl, n-C14:0) + phosphate  (periplasm)
   Genes: LEGNKFKD_03293 or LEGNKFKD_02407

424. Phospholipase A1 (phosphatidylglycerol, n-C14:0) (periplasm)
   H2O + Phosphatidylglycerol (ditetradecanoyl, n-C14:0) -> 2-Acyl-sn-glycero-3-phosphoglycerol (n-C14:0) + hydron + tetradecanoate  (periplasm)
   Genes: LEGNKFKD_04296

425. Phospholipase A2 (phosphatidylglycerol, n-C14:0) (periplasm)
   H2O + Phosphatidylglycerol (ditetradecanoyl, n-C14:0) -> 1-tetradecanoyl-sn-glycero-3-phospho-(1'-sn-glycerol)(1-) + hydron + tetradecanoate  (periplasm)
   Genes: LEGNKFKD_04296

426. Cardiolipin synthase (periplasmic, n-C14:0)
   2 Phosphatidylglycerol (ditetradecanoyl, n-C14:0) <-> Cardiolipin (tetratetradecanoyl, n-C14:0) + glycerol  (periplasm)
   Genes: LEGNKFKD_02438 or LEGNKFKD_02881

427. Cardiolipin hydrolase (periplasm, n-C14:0)
   Cardiolipin (tetratetradecanoyl, n-C14:0) + H2O -> hydron + 1,2-dimyrsitoylphosphatidate(2-) + Phosphatidylglycerol (ditetradecanoyl, n-C14:0)  (periplasm)

428. Phospholipase A2 (phosphatidate, n-C14:0) (periplasm)
   H2O + 1,2-dimyrsitoylphosphatidate(2-) -> 1-tetradecanoyl-sn-glycerol 3-phosphate + hydron + tetradecanoate  (periplasm)
   Genes: LEGNKFKD_04296

429. Lysophospholipase L1 (2-acylglycerophosphotidate, n-C14:0) (periplasm)
   1-tetradecanoyl-sn-glycerol 3-phosphate + H2O -> sn-glycerol 3-phosphate(2-) + hydron + tetradecanoate  (periplasm)
   Genes: LEGNKFKD_03218

430. Phospholipase A1 (phosphatidate, n-C14:0) (periplasm)
   H2O + 1,2-dimyrsitoylphosphatidate(2-) -> 2-tetradecanoyl-sn-glycerol 3-phosphate + tetradecanoate  (periplasm)
   Genes: LEGNKFKD_04296

431. Cardiolipin synthase (periplasmic, n-C18:0)
   2 Phosphatidylglycerol (dioctadecanoyl, n-C18:0) <-> Cardiolipin (tetraoctadecanoyl, n-C18:0) + glycerol  (periplasm)
   Genes: LEGNKFKD_02438 or LEGNKFKD_02881

432. Cardiolipin hydrolase (periplasm, n-C18:0)
   Cardiolipin (tetraoctadecanoyl, n-C18:0) + H2O -> hydron + 1,2-dioctadecanoyl-sn-glycerol 3-phosphate + Phosphatidylglycerol (dioctadecanoyl, n-C18:0)  (periplasm)

433. Phosphatidate phosphatase (periplasmic, n-C18:0)
   H2O + 1,2-dioctadecanoyl-sn-glycerol 3-phosphate -> 1,2-dioctadecanoyl-sn-glycerol + phosphate  (periplasm)
   Genes: LEGNKFKD_02407

434. Phospholipase A2 (phosphatidate, n-C18:0) (periplasm)
   H2O + 1,2-dioctadecanoyl-sn-glycerol 3-phosphate -> 1-stearoyl-sn-glycero-3-phosphate(2-) + hydron + octadecanoate  (periplasm)
   Genes: LEGNKFKD_04296

435. Phospholipase A1 (phosphatidate, n-C18:0) (periplasm)
   H2O + 1,2-dioctadecanoyl-sn-glycerol 3-phosphate -> 2-octadecanoyl-sn-glycerol 3-phosphate + octadecanoate  (periplasm)
   Genes: LEGNKFKD_04296

436. Phospholipase A1 (phosphatidylglycerol, n-C18:0) (periplasm)
   H2O + Phosphatidylglycerol (dioctadecanoyl, n-C18:0) -> 2-Acyl-sn-glycero-3-phosphoglycerol (n-C18:0) + hydron + octadecanoate  (periplasm)
   Genes: LEGNKFKD_04296

437. Phospholipase A2 (phosphatidylglycerol, n-C18:0) (periplasm)
   H2O + Phosphatidylglycerol (dioctadecanoyl, n-C18:0) -> 1-octadecanoyl-sn-glycero-3-phospho-(1'-sn-glycerol)(1-) + hydron + octadecanoate  (periplasm)
   Genes: LEGNKFKD_04296

438. Cardiolipin synthase (periplasmic, n-C18:1)
   2 Phosphatidylglycerol (dioctadec-11-enoyl, n-C18:1) <-> Cardiolipin (tetraoctadec-11-enoyl, n-C18:1) + glycerol  (periplasm)
   Genes: LEGNKFKD_02438 or LEGNKFKD_02881

439. Cardiolipin hydrolase (periplasm, n-C18:1)
   Cardiolipin (tetraoctadec-11-enoyl, n-C18:1) + H2O -> hydron + 1,2-dioctadec-11-enoyl-sn-glycerol 3-phosphate + Phosphatidylglycerol (dioctadec-11-enoyl, n-C18:1)  (periplasm)

440. Phospholipase A1 (phosphatidate, n-C18:1) (periplasm)
   H2O + 1,2-dioctadec-11-enoyl-sn-glycerol 3-phosphate -> 2-octadec-11-enoyl-sn-glycerol 3-phosphate + oleate  (periplasm)
   Genes: LEGNKFKD_04296

441. Phospholipase A2 (phosphatidate, n-C18:1) (periplasm)
   H2O + 1,2-dioctadec-11-enoyl-sn-glycerol 3-phosphate -> 1-octadec-11-enoyl-sn-glycerol 3-phosphate + hydron + oleate  (periplasm)
   Genes: LEGNKFKD_04296

442. Lysophospholipase L1 (2-acylglycerophosphotidate, n-C18:1) (periplasm)
   1-octadec-11-enoyl-sn-glycerol 3-phosphate + H2O -> sn-glycerol 3-phosphate(2-) + hydron + oleate  (periplasm)
   Genes: LEGNKFKD_03218

443. Phosphatidate phosphatase (periplasmic, n-C18:1)
   H2O + 1,2-dioctadec-11-enoyl-sn-glycerol 3-phosphate -> 1,2-di-[(11Z)-octadecenoyl]glycerol + phosphate  (periplasm)
   Genes: LEGNKFKD_02407